One subsystem of Pseudomonas_SEED_model (gregmedlock/psy_recon), a genome-scale metabolic model of an organism or community that the file does not name: 4 reactions and 5 genes.
The model file names no subsystems; reactions are grouped by the subsystem or pathway that their identifiers have in BiGG, VMH, KEGG or MetaCyc, so a group may be only a fragment of its pathway.

reaction | equation | compartment | EC | gene rule | PMID
N6-D-Biotinyl-L-lysine amidohydrolase | H2O + Biocytin <-> L-Lysine + BIOT | cytosol_0 | 3.5.1.12 | AAO53802.1 or AAO53868.1 | -
6 Carboxyhexanoyl CoA L alanine C carboxyhexanoyltransferase decarboxylating | L-Alanine + H+ + Pimeloyl-CoA -> CoA + CO2 + 8-Amino-7-oxononanoate | cytosol_0 | 2.3.1.47 | AAO54039.1 | -
S-Adenosyl-L-methionine:8-amino-7-oxononanoate aminotransferase | S-Adenosyl-L-methionine + 8-Amino-7-oxononanoate <-> 7-8-Diaminononanoate + S-Adenosyl-4-methylthio-2-oxobutanoate | cytosol_0 | 2.6.1.62 | AAO58502.1 | -
7,8-Diaminononanoate:carbon-dioxide cyclo-ligase | ATP + CO2 + 7-8-Diaminononanoate -> ADP + Phosphate + 3 H+ + Dethiobiotin | cytosol_0 | 6.3.3.3 | AAO54042.1 | -

Genes: AAO53802.1, AAO53868.1, AAO58502.1, AAO54042.1, AAO54039.1

Subsystem: Biotin metabolism